Path2Models BMID000000141485: Terpenoid backbone biosynthesis
Organism: Rickettsia typhi str. B9991CWPP
4 reactions and 4 genes.
The model assigns no subsystems; reactions are grouped by the KEGG pathway of their KEGG reaction, so a group may be only a fragment of its pathway. Arrows are two-way because the pipeline did not curate directions.

1. Acetyl-CoA:acetyl-CoA C-acetyltransferase (MNXR341_i), EC 2.3.1.16, 2.3.1.9
   CoA + acetoacetyl-CoA(4-) <=> 2 acetyl-CoA(4-)  (intracellular)
   Genes: RTB9991CWPP_03470

2. Isopentenyl-diphosphate delta3-delta2-isomerase (MNXR55657_i), EC 5.3.3.2
   Dimethylallyl diphosphate <=> Isopentenyl diphosphate  (intracellular)
   Genes: RTB9991CWPP_02170

3. (2E,6E)-farnesyl-diphosphate:isopentenyl-diphosphate cistransferase (adding 8 isopentenyl units) (MNXR55990_i), EC 2.5.1.31
   Farnesyl diphosphate + 8 Isopentenyl diphosphate <=> 8 diphosphate(3-) + Undecaprenyl diphosphate  (intracellular)
   Genes: RTB9991CWPP_02035

4. (2E,6E)-farnesyl-diphosphate:isopentenyl-diphosphate farnesyltranstransferase (adding 5 isopentenyl units) (MNXR55805_i), EC 2.5.1.90
   Farnesyl diphosphate + 5 Isopentenyl diphosphate <=> 5 diphosphate(3-) + all-trans-Octaprenyl diphosphate  (intracellular)
   Genes: RTB9991CWPP_02295

Genes: RTB9991CWPP_03470, RTB9991CWPP_02170, RTB9991CWPP_02035, RTB9991CWPP_02295